ijo1366_reduced (dmccloskey/SBaaS): Methionine Metabolism
Organism: Escherichia coli str. K-12 substr. MG1655
13 reactions and 11 genes.

- Succinyl-CoA + L-Cysteine + L-Homoserine + H2O => Pyruvate + L-Homocysteine + Succinate + H+ + Ammonium + CoA in the cytoplasm. hom-L_and_cyst-L_to_pyr_hcys-L, no gene assigned.
- L-Homocysteine + S-Adenosyl-L-methionine => L-Methionine + S-Adenosyl-L-homocysteine + H+ in the cytoplasm. homocysteine S-methyltransferase (EC 2.1.1, 2.1.1.10), encoded by mmuM.
- S-Adenosyl-L-homocysteine + H2O => Adenine + S-Ribosyl-L-homocysteine in the cytoplasm. S-adenosylhomocysteine nucleosidase (EC 3.2.2.9), encoded by mtn.
- S-Ribosyl-L-homocysteine => L-Homocysteine + 4,5-dihydroxy-2,3-pentanedione in the cytoplasm. S-ribosylhomocysteine cleavage enzyme (EC 4.4.1.21), encoded by luxS.
- 4,5-dihydroxy-2,3-pentanedione => (2R,4S)-2-methyl-2,4-dihydroxydihydrofuran-3-one in the cytoplasm. 4,5-dihydroxy-2,3-pentanedione cyclization (spontaneous), spontaneous (no gene).
- H2O + (2R,4S)-2-methyl-2,4-dihydroxydihydrofuran-3-one => (2R,4S)-2-methyl-2,3,3,4-tetrahydroxytetrahydrofuran in the cytoplasm. (2R,4S)-2-methyl-2,3,3,4-tetrahydroxytetrahydrofuran synthesis (spontaneous), spontaneous (no gene).
- L-Homocysteine + S-Methyl-L-methionine => 2 L-Methionine + H+ in the cytoplasm. Homocysteine Methyltransferase (EC 2.1.1.10), encoded by mmuM. Closed in the default model.
- L-Methionine + ATP + H2O => Diphosphate + Phosphate + S-Adenosyl-L-methionine in the cytoplasm. methionine adenosyltransferase (EC 2.5.1.6), encoded by metK.
- L-Methionine + Hydrogen peroxide => L-Methionine Sulfoxide + H2O in the cytoplasm. methionine oxidation (spontaneous), spontaneous (no gene).
- Reduced thioredoxin + L-Methionine Sulfoxide => Oxidized thioredoxin + L-Methionine + H2O in the cytoplasm. L-methionine-S-oxide reductase (EC 1.8.4.13, 1.8.4.14), encoded by (msrA and trxC) or (msrA and trxA) or (bisC and trxC) or (bisC and trxA).
- L-Methionine + Hydrogen peroxide => H2O + L-methionine-R-sulfoxide in the cytoplasm. methionine oxidation 2 (spontaneous), spontaneous (no gene).
- Reduced thioredoxin + L-methionine-R-sulfoxide => Oxidized thioredoxin + L-Methionine + H2O in the cytoplasm. L-methionine-R-sulfoxide reductase (EC 1.8.4.14), encoded by (msrB and trxC) or (msrB and trxA).
- L-Homocysteine + 5-Methyltetrahydrofolate => L-Methionine + 5,6,7,8-Tetrahydrofolate + H+ in the cytoplasm. methionine synthase (EC 2.1.1.13), encoded by metH or metE.

Genes: mtn, mmuM, metK, metH, metE, msrA, trxC, trxA, bisC, msrB, luxS